Amino sugar and nucleotide sugar metabolism in Coprobacter secundus == Gabonia massiliensis (metagenomic species pangenome msp_0198)
Subsystem of Gut microbiome atlas model msp_0198, a genome-scale metabolic model of Coprobacter secundus == Gabonia massiliensis (metagenomic species pangenome msp_0198). It holds 21 reactions.
The model file names no subsystems; reactions are grouped by the subsystem or pathway that their identifiers have in BiGG, VMH, KEGG or MetaCyc, so a group may be only a fragment of its pathway.

1. Hexosaminidase, EC 3.2.1.52
   H2O + Chitobiose → 2 N-Acetyl-D-glucosamine  (cytosol)

2. N-Acyl-D-glucosamine 2-epimerase, EC 5.1.3.8
   N-Acetyl-D-glucosamine ⇌ N-Acetyl-D-mannosamine  (cytosol)

3. N-Acetylneuraminate pyruvate-lyase (pyruvate-phosphorylating), EC 2.5.1.56, 4.1.3.19
   H2O + Phosphoenolpyruvate + N-Acetyl-D-mannosamine → Phosphate + H+ + Neu5Ac  (cytosol)

4. CTP:N-acylneuraminate cytidylyltransferase, EC 2.7.7.43
   CTP + Neu5Ac → PPi + CMP-N-acetylneuraminate  (cytosol)

5. N-Acetylneuraminate pyruvate-lyase, EC 4.1.3.3
   Neu5Ac ⇌ Pyruvate + N-Acetyl-D-mannosamine  (cytosol)

6. D-Glucosamine 1-phosphate 1,6-phosphomutase, EC 5.4.2.10, 5.4.2.2
   D-Glucosamine1-phosphate ⇌ D-Glucosamine phosphate  (cytosol)

7. D-Glucosamine-6-phosphate ketol-isomerase(deaminating), EC 3.5.99.6
   H2O + D-Glucosamine phosphate ⇌ NH3 + D-fructose-6-phosphate  (cytosol)

8. CTP:N-acylneuraminate cytidylyltransferase, EC 2.7.7.43
   CTP + NeuNGc → PPi + CMP-NeuNGc  (cytosol)

9. N-Acetylneuraminate 9-phosphate pyruvate-lyase, EC 2.5.1.56, 2.5.1.57
   H2O + Phosphoenolpyruvate + N-Acetylmannosamine 6-phosphate → Phosphate + H+ + N-Acetylneuraminate 9-phosphate  (cytosol)

10. Acetyl-CoA:D-glucosamine-1-phosphate N-acetyltransferase, EC 2.3.1.157, 2.3.1.4
   Acetyl-CoA + D-Glucosamine1-phosphate → CoA + H+ + N-Acetyl-D-glucosamine1-phosphate  (cytosol)

11. UTP:N-acetyl-alpha-D-glucosamine-1-phosphate uridylyltransferase, EC 2.7.7.23
   UTP + N-Acetyl-D-glucosamine1-phosphate ⇌ PPi + UDP-N-acetylglucosamine  (cytosol)

12. UDP-N-acetyl-D-glucosamine 4-epimerase, EC 5.1.3.7
   UDP-N-acetylglucosamine ⇌ UDP-N-acetyl-D-galactosamine  (cytosol)

13. rxn04703, EC 1.1.1.-
   H2O + 2 NAD + UDP-N-acetyl-D-galactosamine → 2 NADH + 3 H+ + UDP-N-acetyl-D-galactosaminuronic acid  (cytosol)

14. UDP-N-acetyl-D-glucosamine 2-epimerase, EC 5.1.3.14
   UDP-N-acetylglucosamine ⇌ UDP-N-acetyl-D-mannosamine  (cytosol)

15. rxn01953, EC 3.1.4.-, 5.1.3.14
   H2O + UDP-N-acetyl-D-mannosamine → UDP + N-Acetyl-D-mannosamine  (cytosol)

16. Phosphoenolpyruvate:UDP-N-acetyl-D-glucosamine, EC 2.5.1.7
   UDP-N-acetylglucosamine + Phosphoenolpyruvate ⇌ Phosphate + H+ + UDP-N-acetylglucosamine enolpyruvate  (cytosol)

17. UDP-N-acetylmuramate:NADP+ oxidoreductase, EC 1.1.1.158
   NADH + H+ + UDP-N-acetylglucosamine enolpyruvate → NAD + UDP-MurNAc  (cytosol)

18. UDP-N-acetylmuramate:NADP+ oxidoreductase, EC 1.1.1.158
   NADPH + H+ + UDP-N-acetylglucosamine enolpyruvate → NADP + UDP-MurNAc  (cytosol)

19. rxn07476, EC 2.7.8.-
   Undecaprenylphosphate + UDP-L-Ara4FN ⇌ UDP + Undecaprenyl phosphate alpha-L-Ara4FN  (cytosol)

20. N-acetylmuramate 6-phosphate hydrolase, EC 4.2.1.126
   H2O + MurNAc 6-phosphate → D-Lactate + N-Acetyl-D-glucosamine 6-phosphate  (cytosol)

21. N-Acetyl-D-glucosamine-6-phosphate amidohydrolase, EC 3.5.1.25
   H2O + N-Acetyl-D-glucosamine 6-phosphate → Acetate + D-Glucosamine phosphate  (cytosol)